Organism: Homo sapiens
Category: Metabolic

Steps:
1. NADH + Dihydroxyacetone phosphate + Hydrogen Ion => NAD + Glycerol 3-phosphate; catalyst: Glycerol-3-phosphate dehydrogenase [NAD(+)], cytoplasmic (GPD1)
2. Oleoyl-CoA + Glycerol 3-phosphate => Coenzyme A + LPA(18:1(9Z)/0:0); catalyst: Glycerol-3-phosphate acyltransferase 1, mitochondrial (GPAM)
3. Nervonoyl-CoA + LPA(18:1(9Z)/0:0) => Coenzyme A + PA(18:1(9Z)/24:1(15Z)); catalyst: 1-acyl-sn-glycerol-3-phosphate acyltransferase alpha (AGPAT1)
4. PA(18:1(9Z)/24:1(15Z)) + Water => Phosphate + DG(18:1(9Z)/24:1(15Z)/0:0); catalyst: Phosphatidate phosphatase LPIN1 (LPIN1)
5. Clupanodonoyl-CoA + DG(18:1(9Z)/24:1(15Z)/0:0) => Coenzyme A + TG(18:1(9Z)/24:1(15Z)/22:5(7Z,10Z,13Z,16Z,19Z)); catalyst: Diacylglycerol O-acyltransferase 1 (DGAT1)

Linked pathways:
Glycolysis via Dihydroxyacetone phosphate

Proteins:
Glycerol-3-phosphate acyltransferase 1, mitochondrial (GPAM, Q9HCL2); Glycerol-3-phosphate dehydrogenase [NAD(+)], cytoplasmic (GPD1, P21695); 1-acyl-sn-glycerol-3-phosphate acyltransferase alpha (AGPAT1, Q99943); Diacylglycerol O-acyltransferase 1 (DGAT1, O75907); Phosphatidate phosphatase LPIN1 (LPIN1, Q14693)

Metabolites:
Clupanodonoyl-CoA; Coenzyme A; DG(18:1(9Z)/24:1(15Z)/0:0); Dihydroxyacetone phosphate; Glycerol 3-phosphate; Hydrogen Ion; LPA(18:1(9Z)/0:0); NAD; NADH; Nervonoyl-CoA; Oleoyl-CoA; PA(18:1(9Z)/24:1(15Z)); Phosphate; TG(18:1(9Z)/24:1(15Z)/22:5(7Z,10Z,13Z,16Z,19Z)); Water

Description:
A triglyceride (TG, triacylglycerol, TAG, or triacylglyceride) is an ester derived from glycerol and three fatty acids. Triglycerides are the main constituents of body fat in humans and other animals, as well as vegetable fat. They are also present in the blood to enable the bidirectional transference of adipose fat and blood glucose from the liver, and are a major component of human skin oils. (Wikipedia) De novo biosynthesis of triglycerides is also known as the phosphatidic acid pathway, and it is mainly associated with the liver and adipose tissue. All membrane-localized enzymes are coloured dark green in the image. First, dihydroxyacetone phosphate (or glycerone phosphate) from glycolysis is used by the cytosolic enzyme glycerol-3-phosphate dehydrogenase [NAD(+)] to synthesize sn-glycerol 3-phosphate. Second, the mitochondrial outer membrane enzyme glycerol-3-phosphate acyltransferase esterifies an acyl-group to the sn-1 position of sn-glycerol 3-phosphate to form 1-acyl-sn-glycerol 3-phosphate (lysophosphatidic acid or LPA). The next three steps are localized to the endoplasmic reticulum membrane. The enzyme 1-acyl-sn-glycerol-3-phosphate acyltransferase converts LPA into phosphatidic acid (1,2-diacyl-sn-glycerol 3-phosphate) by esterifying an acyl-group to the sn-2 position of the glycerol backbone. Next, magnesium-dependent phosphatidate phosphatase catalyzes the conversion of phosphatidic acid into diacylglycerol. Last, the enzyme diacylglycerol O-acyltransferase synthesizes triacylglycerol from diacylglycerol and a fatty acyl-CoA.

References:
PMID 18238778, PMID 21873652, PMID 16214399, PMID 8944226, PMID 24549054, PMID 7772607, PMID 14702039, PMID 17974005

Pathway: De Novo Triacylglycerol Biosynthesis TG(18:1(9Z)/24:1(15Z)/22:5(7Z,10Z,13Z,16Z,19Z)) (SMP0022364, PW023239)